One subsystem of Generated from BioCyc Pathway/Genome Database (SystemsBioinformatics/pub-data), a genome-scale metabolic model of Lactiplantibacillus plantarum WCFS1: 5 reactions and 6 genes.
The model file names no subsystems; reactions are grouped by the subsystem or pathway that their identifiers have in BiGG, VMH, KEGG or MetaCyc, so a group may be only a fragment of its pathway.

- L-citrulline + L-aspartate + ATP -> L-arginino-succinate + AMP + H+ + diphosphate in the CCO-CYTOSOL. L-Citrulline:L-aspartate ligase (AMP-forming) (EC 6.3.4.5), encoded by lp_0775. BIOCYC: ARGSUCCINSYN-RXN
- L-arginino-succinate <-> L-arginine + fumarate in the CCO-CYTOSOL. N-(L-Argininosuccinate) arginie-lyase (EC 4.3.2.1), encoded by lp_0776. BIOCYC: ARGSUCCINLYA-RXN
- N-acetyl-L-ornithine + 2-oxoglutarate <-> N-acetyl-L-glutamate 5-semialdehyde + L-glutamate in the CCO-CYTOSOL. N2-Acetyl-L-ornithine:2-oxoglutarate aminotransferase (EC 2.6.1.11), encoded by lp_0531. BIOCYC: ACETYLORNTRANSAM-RXN
- N-acetyl-L-glutamate 5-semialdehyde + NADP+ + phosphate <-> N-acetylglutamyl-phosphate + NADPH + H+ in the CCO-CYTOSOL. N-Acetyl-L-glutamate-5-semialdehyde:NADP+ 5-oxidoreductase (EC 1.2.1.38), encoded by (lp_0487) or (lp_0528). BIOCYC: N-ACETYLGLUTPREDUCT-RXN
- N-acetyl-L-glutamate + ATP <-> N-acetylglutamyl-phosphate + ADP in the CCO-CYTOSOL. ATP:N-acetyl-L-glutamate 5-phosphotransferase (EC 2.7.2.8), encoded by lp_0530. BIOCYC: ACETYLGLUTKIN-RXN

Genes: lp_0776, lp_0775, lp_0531, lp_0530, lp_0487, lp_0528

Subsystem: L-arginine biosynthesis I (via L-ornithine)